One subsystem of Path2Models BMID000000140229, a genome-scale metabolic model of Corynebacterium diphtheriae (strain VA01): 19 reactions and 28 genes.
The model assigns no subsystems; reactions are grouped by the KEGG pathway of their KEGG reaction, so a group may be only a fragment of its pathway. Arrows are two-way because the pipeline did not curate directions.

reaction | equation | compartment | EC | gene rule | PMID
D-fructose-1,6-bisphosphate D-glyceraldehyde-3-phosphate-lyase (glycerone-phosphate-forming) | D-fructofuranose 1,6-bisphosphate(4-) <=> D-glyceraldehyde 3-phosphate + glycerone phosphate | intracellular | 4.1.2.13 | CDVA01_1913 or MetaCyc_GHYD_1969_MONOMER | -
D-glyceraldehyde-3-phosphate:NAD+ oxidoreductase (phosphorylating) | H(+) + NADH(2-) + 3-phosphonato-D-glyceroyl phosphate(4-) <=> D-glyceraldehyde 3-phosphate + NAD(+) + phosphate | intracellular | 1.2.1.12, 1.2.1.13, 1.2.1.59 | CDVA01_0768 or CDVA01_1179 or MetaCyc_GHYD_791_MONOMER or MetaCyc_GHYD_1214_MONOMER | -
D-glyceraldehyde-3-phosphate aldose-ketose-isomerase | glycerone phosphate <=> D-glyceraldehyde 3-phosphate | intracellular | 5.3.1.1 | CDVA01_1177 or MetaCyc_GHYD_1212_MONOMER | -
Sedoheptulose-7-phosphate:D-glyceraldehyde-3-phosphate glycolaldehyde transferase | sedoheptulose 7-phosphate(2-) + D-glyceraldehyde 3-phosphate <=> D-xylulose 5-phosphate(2-) + D-ribose 5-phosphate | intracellular | 2.2.1.1 | CDVA01_1171 or MetaCyc_GHYD_1206_MONOMER | -
D-ribose-5-phosphate aldose-ketose-isomerase | D-ribulose 5-phosphate(2-) <=> D-ribose 5-phosphate | intracellular | 5.3.1.20, 5.3.1.6 | CDVA01_1668 or MetaCyc_GHYD_1711_MONOMER | -
D-Ribulose-5-phosphate 3-epimerase | D-xylulose 5-phosphate(2-) <=> D-ribulose 5-phosphate(2-) | intracellular | 5.1.3.1 | CDVA01_1189 or MetaCyc_GHYD_1224_MONOMER | -
D-Fructose 6-phosphate:D-glyceraldehyde-3-phosphate glycolaldehyde transferase | D-xylulose 5-phosphate(2-) + D-erythrose 4-phosphate(2-) <=> D-glyceraldehyde 3-phosphate + beta-D-fructofuranose 6-phosphate(2-) | intracellular | 2.2.1.1 | CDVA01_1171 or MetaCyc_GHYD_1206_MONOMER | -
D-glyceraldehyde-3-phosphate:NADP+ oxidoreductase (phosphorylating) | H(+) + 3-phosphonato-D-glyceroyl phosphate(4-) + NADPH <=> NADP(+) + D-glyceraldehyde 3-phosphate + phosphate | intracellular | 1.2.1.13, 1.2.1.59 | CDVA01_0768 or CDVA01_1179 or MetaCyc_GHYD_791_MONOMER or MetaCyc_GHYD_1214_MONOMER | -
(S)-malate:NADP+ oxidoreductase | H(+) + oxaloacetate + NADPH <=> NADP(+) + (S)-malate | intracellular | 1.1.1.299, 1.1.1.82 | CDVA01_1659 or MetaCyc_GHYD_1700_MONOMER | -
(S)-malate:NAD+ oxidoreductase | H(+) + NADH(2-) + oxaloacetate <=> NAD(+) + (S)-malate | intracellular | 1.1.1.299, 1.1.1.37, 1.1.1.38 | CDVA01_1659 | -
(S)-Malate:NADP+ oxidoreductase(oxaloacetate-decarboxylating) | CO(2) + pyruvate + NADPH <=> NADP(+) + (S)-malate | intracellular | 1.1.1.38, 1.1.1.39, 1.1.1.40, 4.1.1.3 | MetaCyc_GHYD_1700_MONOMER | -
(S)-malate:NAD+ oxidoreductase (decarboxylating) | NAD(+) + (S)-malate <=> NADH(2-) + CO(2) + pyruvate | intracellular | 1.1.1.38, 1.1.1.39, 1.1.1.40, 4.1.1.3 | MetaCyc_GHYD_1700_MONOMER | -
phosphate:oxaloacetate carboxy-lyase (adding phosphate;phosphoenolpyruvate-forming) | H(+) + oxaloacetate + phosphate <=> CO(2) + H2O + phosphoenolpyruvate | intracellular | 4.1.1.31 | CDVA01_0995 or CDVA01_1989 | -
ATP:oxaloacetate carboxy-lyase (transphosphorylating;phosphoenolpyruvate-forming) | CO(2) + ADP + phosphoenolpyruvate <=> ATP + oxaloacetate | intracellular | 4.1.1.49 | CDVA01_0995 or CDVA01_1989 or MetaCyc_GHYD_1024_MONOMER or MetaCyc_GHYD_2049_MONOMER | -
L-Aspartate:2-oxoglutarate aminotransferase | oxaloacetate + L-glutamate <=> 2-oxoglutarate + L-aspartate(1-) | intracellular | 2.6.1.1 | CDVA01_1955 or MetaCyc_GHYD_170_MONOMER | -
L-Alanine:2-oxoglutarate aminotransferase | pyruvate + L-glutamate <=> 2-oxoglutarate + L-alanine zwitterion | intracellular | 2.6.1.2 | CDVA01_1955 or MetaCyc_GHYD_2014_MONOMER | -
D-Fructose-1,6-bisphosphate 1-phosphohydrolase | H2O + D-fructofuranose 1,6-bisphosphate(4-) <=> beta-D-fructofuranose 6-phosphate(2-) + phosphate | intracellular | 3.1.3.11 | CDVA01_0812 or CDVA01_0961 or MetaCyc_GHYD_837_MONOMER | -
Sedoheptulose 1,7-bisphosphate D-glyceraldehyde-3-phosphate-lyase | D-erythrose 4-phosphate(2-) + glycerone phosphate <=> sedoheptulose 1,7-bisphosphate(4-) | intracellular | 4.1.2.-, 4.1.2.13 | CDVA01_1913 | -
ATP:3-phospho-D-glycerate 1-phosphotransferase | 3-phosphonato-D-glyceroyl phosphate(4-) + ADP <=> 3-phospho-D-glycerate + ATP | intracellular | 2.7.2.3 | CDVA01_1178 or MetaCyc_GHYD_1213_MONOMER | -

Genes: CDVA01_1913, MetaCyc_GHYD_1969_MONOMER, CDVA01_0768, CDVA01_1179, MetaCyc_GHYD_791_MONOMER, MetaCyc_GHYD_1214_MONOMER, CDVA01_1177, MetaCyc_GHYD_1212_MONOMER, CDVA01_0812, CDVA01_0961, MetaCyc_GHYD_837_MONOMER, CDVA01_1178, MetaCyc_GHYD_1213_MONOMER, CDVA01_1659, CDVA01_1171, MetaCyc_GHYD_1206_MONOMER, CDVA01_1668, MetaCyc_GHYD_1711_MONOMER, CDVA01_1189, MetaCyc_GHYD_1224_MONOMER, CDVA01_1955, MetaCyc_GHYD_2014_MONOMER, CDVA01_0995, CDVA01_1989, MetaCyc_GHYD_1024_MONOMER, MetaCyc_GHYD_2049_MONOMER, MetaCyc_GHYD_1700_MONOMER, MetaCyc_GHYD_170_MONOMER

Subsystem: Carbon fixation in photosynthetic organisms